One subsystem of AGORA2 Streptococcus pneumoniae SP18 BS74, a genome-scale metabolic model of Streptococcus pneumoniae SP18 BS74, version 2.01: 22 reactions and 17 genes.

- 2 ATP + L-glutamine + Water + Bicarbonate => 2 ADP + Carbamoyl phosphate + L-glutamate + 2 proton + hydrogenphosphate in the cytosol. Carbamoyl-Phosphate Synthase (Glutamine-Hydrolysing) (EC 6.3.5.5), encoded by 406561.5.1382_4.peg or 406561.5.1383_1.peg. Rhea 18636; KEGG R00575; MetaNetX MNXR96485.
- L-aspartate + Carbamoyl phosphate => N-Carbamoyl-L-aspartate + proton + hydrogenphosphate in the cytosol. aspartate carbamoyltransferase (EC 2.1.3.2), encoded by 406561.5.1381_5.peg. Rhea 20016; KEGG R01397; MetaNetX MNXR96080.
- (S)-dihydroorotate + Water <=> N-Carbamoyl-L-aspartate + proton in the cytosol. Dihydroorotase (EC 3.5.2.3), encoded by 406561.5.559_6.peg. Rhea 24299; KEGG R01993; MetaNetX MNXR97428.
- ATP + L-glutamine + Water + UTP => ADP + CTP + L-glutamate + 2 proton + hydrogenphosphate in the cytosol. CTP Synthase (Glutamine) (EC 6.3.4.2), encoded by 406561.5.42_19.peg. Rhea 26429; KEGG R00573; MetaNetX MNXR96945.
- (S)-dihydroorotate + Fumarate => Orotate + Succinate in the cytosol. Fumarate dependent DHORD (EC 1.3.98.1), encoded by 406561.5.1904_9.peg or 406561.5.738_8.peg or 406561.5.739_8.peg.
- Orotate + 5-Phospho-alpha-D-ribose 1-diphosphate => Orotidine 5-phosphate + Diphosphate in the cytosol. Orotidine-5-phosphate pyrophosphate phosphoribosyltransferase (EC 2.4.2.10), encoded by 406561.5.233_13.peg. MetaNetX MNXR69599.
- proton + Orotidine 5-phosphate => Carbon dioxide + UMP in the cytosol. Orotidine-5-Phosphate Decarboxylase (EC 4.1.1.23), encoded by 406561.5.232_14.peg. Rhea 11599; KEGG R00965; MetaNetX MNXR102190.
- ATP + Uridine => ADP + proton + UMP in the cytosol. Uridine Kinase (ATP:Uridine) (EC 2.7.1.213, 2.7.1.48), encoded by CGSSP18BS74_RS23735. KEGG R00964; MetaNetX MNXR105162.
- Cytidine + dCTP => CMP + dCDP + proton in the cytosol. cytidine kinase (dCTP:Cytidine) (EC 2.7.1.48), encoded by CGSSP18BS74_RS23735. MetaNetX MNXR73903.
- Cytidine + dUTP => CMP + dUDP + proton in the cytosol. cytidine kinase (dUTP:Cytidine) (EC 2.7.1.48), encoded by CGSSP18BS74_RS23735. MetaNetX MNXR73904.
- Cytidine + dATP => CMP + dADP + proton in the cytosol. cytidine kinase (dATP:Cytidine) (EC 2.7.1.48), encoded by CGSSP18BS74_RS23735. MetaNetX MNXR59265.
- Cytidine + dGTP => CMP + dGDP + proton in the cytosol. cytidine kinase (dGTP:Cytidine) (EC 2.7.1.48), encoded by CGSSP18BS74_RS23735. MetaNetX MNXR73843.
- Cytidine + dTTP => CMP + dTDP + proton in the cytosol. cytidine kinase (dTTP:Cytidine) (EC 2.7.1.48), encoded by CGSSP18BS74_RS23735. MetaNetX MNXR73844.
- GTP + Uridine => GDP + proton + UMP in the cytosol. uridine kinase (GTP:Uridine) (EC 2.7.1.48), encoded by CGSSP18BS74_RS23735. KEGG R00968; MetaNetX MNXR105163.
- ITP(3-) + Uridine => proton + IDP(3-) + UMP in the cytosol. uridine kinase (ITP:Uridine) (EC 2.7.1.48), encoded by CGSSP18BS74_RS23735. KEGG R00970; MetaNetX MNXR105164.
- Uridine + UTP => proton + UDP + UMP in the cytosol. uridine kinase (UTP:Uridine) (EC 2.7.1.48), encoded by CGSSP18BS74_RS23735. MetaNetX MNXR73712.
- dCTP + Uridine => dCDP + proton + UMP in the cytosol. uridine kinase (dCTP:Uridine) (EC 2.7.1.48), encoded by CGSSP18BS74_RS23735. MetaNetX MNXR73895.
- dUTP + Uridine => dUDP + proton + UMP in the cytosol. uridine kinase (dUTP:Uridine) (EC 2.7.1.48), encoded by CGSSP18BS74_RS23735. MetaNetX MNXR73896.
- dATP + Uridine => dADP + proton + UMP in the cytosol. uridine kinase (dATP:Uridine) (EC 2.7.1.48), encoded by CGSSP18BS74_RS23735. MetaNetX MNXR59266.
- dGTP + Uridine => dGDP + proton + UMP in the cytosol. uridine kinase (dGTP:Uridine) (EC 2.7.1.48), encoded by CGSSP18BS74_RS23735. MetaNetX MNXR73814.
- dTTP + Uridine => dTDP + proton + UMP in the cytosol. uridine kinase (dTTP:Uridine) (EC 2.7.1.48), encoded by CGSSP18BS74_RS23735. MetaNetX MNXR73845.
- alpha-D-Ribose 5-phosphate + uracil <=> Water + Pseudouridine 5-phosphate in the cytosol. yUMP synthetase (EC 4.2.1.70), encoded by (CGSSP18BS74_RS17575 and CGSSP18BS74_RS23720) or ((CGSSP18BS74_RS13830 or CGSSP18BS74_RS14850) and unknown gene and CGSSP18BS74_RS16440 and unknown genes and CGSSP18BS74_RS12375). MetaNetX MNXR70083.

Genes: 406561.5.1381_5.peg, 406561.5.1382_4.peg, 406561.5.1383_1.peg, 406561.5.42_19.peg, 406561.5.1904_9.peg, 406561.5.738_8.peg, 406561.5.739_8.peg, 406561.5.559_6.peg, 406561.5.232_14.peg, 406561.5.233_13.peg, CGSSP18BS74_RS23735, CGSSP18BS74_RS17575, CGSSP18BS74_RS23720, CGSSP18BS74_RS13830, CGSSP18BS74_RS14850, CGSSP18BS74_RS16440, CGSSP18BS74_RS12375

Subsystem: Pyrimidine synthesis